# Degradation of aromatic compounds - Gigantopelta aegis (peltospirid snail)
KEGG pathway gae01220
Organism: Gigantopelta aegis (peltospirid snail) (Eukaryotes > Animals > other Protostomes > Mollusks)
Genes are placed on KEGG's reference pathway by orthology. The organism may not use every step.
Class: Pathway map

[Reactions]
epsilon-Caprolactone => 6-Hydroxyhexanoic acid. epsilon-Caprolactone + H2O <=> 6-Hydroxyhexanoic acid (R03751, EC 3.1.1.17). Catalysed by gluconolactonase: 121368155, 121372748, 121389662.
6-Hydroxyhexanoic acid => Adipate semialdehyde. 6-Hydroxyhexanoic acid + NADP+ <=> Adipate semialdehyde + NADPH + H+ (R05231, EC 1.1.1.2). Catalysed by alcohol dehydrogenase (NADP+): 121391778.
1-Hydroxymethylnaphthalene => 1-Naphthaldehyde. 1-Hydroxymethylnaphthalene + NAD+ <=> 1-Naphthaldehyde + NADH + H+ (R06917, EC 1.1.1.1). Catalysed by S-(hydroxymethyl)glutathione dehydrogenase / alcohol dehydrogenase: 121378868.
(2-Naphthyl)methanol => 2-Naphthaldehyde. (2-Naphthyl)methanol + NAD+ <=> 2-Naphthaldehyde + NADH + H+ (R06927, EC 1.1.1.1). Catalysed by S-(hydroxymethyl)glutathione dehydrogenase / alcohol dehydrogenase: 121378868.
